uracil degradation I (reductive) in an organism or community that the file does not name
Subsystem of CH (cumbof/muODE), a genome-scale metabolic model of an organism or community that the file does not name. It holds 3 reactions.

reaction | equation | compartment | EC | gene rule | PMID
rxn00720_c0: 5,6-Dihydrouracil:NADP+ oxidoreductase | NADP + Hydrouracil <=> H+ + NADPH + Uracil | cytosol | 1.3.1.2 | - | -
rxn01028_c0: 5,6-Dihydrothymine:NADP+ oxidoreductase | NADP + Dihydrothymine <=> H+ + NADPH + Thymine | cytosol | 1.3.1.2 | - | -
rxn11754_c0: 5,6-dihydro-5-fluorouracil:NADP+ 5-oxidoreductase | H+ + NADPH + 5-FU <=> NADP + 5-Fluorodihydrouracil | cytosol | 1.3.1.2 | - | -